One subsystem of filtered-Reactions.tbl (DriesClose/Validation-PaRMMoSaHN), a genome-scale metabolic model of an organism or community that the file does not name: 5 reactions and 3 genes.

1. 5,10-methylenetetrahydrofolate:NADP+ oxidoreductase, EC 1.5.1.5
   NADP + 5-10-Methylenetetrahydrofolate <-> NADPH + 5-10-Methenyltetrahydrofolate  (cytosol)
   Genes: BPNJPA_09025

2. 5,10-Methenyltetrahydrofolate 5-hydrolase(decyclizing), EC 3.5.4.9
   H2O + 5-10-Methenyltetrahydrofolate <-> H+ + 10-Formyltetrahydrofolate  (cytosol)
   Genes: BPNJPA_09025

3. Formate:tetrahydrofolate ligase (ADP-forming), EC 6.3.4.3
   ATP + Formate + Tetrahydrofolate -> ADP + Phosphate + 10-Formyltetrahydrofolate  (cytosol)
   Genes: BPNJPA_09030

4. 5,10-Methylenetetrahydrofolate:glycine hydroxymethyltransferase, EC 2.1.2.1
   H2O + Glycine + 5-10-Methylenetetrahydrofolate <-> L-Serine + Tetrahydrofolate  (cytosol)
   Genes: BPNJPA_09580

5. 5,10-methylenetetrahydromethanopterin:glycine hydroxymethyltransferase, EC 2.1.2.1
   L-Serine + H4MPT -> H2O + Glycine + 5,10-Methylenetetrahydromethanopterin  (cytosol)
   Genes: BPNJPA_09580

Subsystem: folate transformations I